A KEGG organism pathway
Organism: Mycobacterium tuberculosis variant bovis BCG Mexico (Prokaryotes > Bacteria > Actinomycetota > Mycobacterium)
Derived from the reference map by orthology, which does not show that the pathway is active here.

[Reaction sequence 1]
1) Pyruvate => (S)-2-Acetolactate. (S)-2-Acetolactate + CO2 <=> 2 Pyruvate (R00226, EC 2.2.1.6). Catalysed by acetolactate synthase I/II/III large subunit: ilvB1 (BCGMEX_3021c), ilvB2 (BCGMEX_3533c), ilvX (BCGMEX_3571c); acetolactate synthase I/III small subunit: ilvN (BCGMEX_3020c).
2) (S)-2-Acetolactate <=> 3-Hydroxy-3-methyl-2-oxobutanoic acid (R05071, EC 1.1.1.86). Catalysed by ketol-acid reductoisomerase: ilvC (BCGMEX_3019c).
3) 3-Hydroxy-3-methyl-2-oxobutanoic acid => (R)-2,3-Dihydroxy-3-methylbutanoate. (R)-2,3-Dihydroxy-3-methylbutanoate + NADP+ <=> 3-Hydroxy-3-methyl-2-oxobutanoic acid + NADPH + H+ (R04440, EC 1.1.1.86). Catalysed by ketol-acid reductoisomerase: ilvC.
* Alternative to steps 2-3: (S)-2-Acetolactate => (R)-2,3-Dihydroxy-3-methylbutanoate. (R)-2,3-Dihydroxy-3-methylbutanoate + NADP+ <=> (S)-2-Acetolactate + NADPH + H+ (R04439, EC 1.1.1.86). Catalysed by ketol-acid reductoisomerase: ilvC.
4) (R)-2,3-Dihydroxy-3-methylbutanoate => 3-Methyl-2-oxobutanoic acid. (R)-2,3-Dihydroxy-3-methylbutanoate <=> 3-Methyl-2-oxobutanoic acid + H2O (R04441, EC 4.2.1.9). Catalysed by dihydroxy-acid dehydratase: ilvD (BCGMEX_0195c).
5) 3-Methyl-2-oxobutanoic acid <=> L-Valine. L-Valine + 2-Oxoglutarate <=> 3-Methyl-2-oxobutanoic acid + L-Glutamate (R01214, EC 2.6.1.42). Catalysed by branched-chain amino acid aminotransferase: ilvE (BCGMEX_2213c).
6) New starting compound: 2-Oxobutanoate => (S)-2-Aceto-2-hydroxybutanoate. Pyruvate + 2-Oxobutanoate <=> (S)-2-Aceto-2-hydroxybutanoate + CO2 (R08648, EC 2.2.1.6). Catalysed by acetolactate synthase I/II/III large subunit: ilvB1, ilvB2, ilvX; acetolactate synthase I/III small subunit: ilvN.
7) (S)-2-Aceto-2-hydroxybutanoate <=> (R)-3-Hydroxy-3-methyl-2-oxopentanoate (R05069, EC 1.1.1.86). Catalysed by ketol-acid reductoisomerase: ilvC.
8) (R)-3-Hydroxy-3-methyl-2-oxopentanoate => (R)-2,3-Dihydroxy-3-methylpentanoate. (R)-2,3-Dihydroxy-3-methylpentanoate + NADP+ <=> (R)-3-Hydroxy-3-methyl-2-oxopentanoate + NADPH + H+ (R05068, EC 1.1.1.86). Catalysed by ketol-acid reductoisomerase: ilvC.
9) (R)-2,3-Dihydroxy-3-methylpentanoate => (S)-3-Methyl-2-oxopentanoic acid. (R)-2,3-Dihydroxy-3-methylpentanoate <=> (S)-3-Methyl-2-oxopentanoic acid + H2O (R05070, EC 4.2.1.9). Catalysed by dihydroxy-acid dehydratase: ilvD.
10) (S)-3-Methyl-2-oxopentanoic acid <=> L-Isoleucine. L-Isoleucine + 2-Oxoglutarate <=> (S)-3-Methyl-2-oxopentanoic acid + L-Glutamate (R02199, EC 2.6.1.42). Catalysed by branched-chain amino acid aminotransferase: ilvE.

[Reaction sequence 2]
1) Oxaloacetate + Acetyl-CoA => Citrate. Citrate + CoA <=> Acetyl-CoA + H2O + Oxaloacetate (R00351, EC 2.3.3.1, 2.3.3.5). Catalysed by citrate synthase: citA (BCGMEX_0912c), gltA (BCGMEX_0919); 2-methylcitrate synthase: gltA1 (BCGMEX_1164).
2) Citrate => Isocitrate. Citrate <=> cis-Aconitate + H2O (R01325, EC 4.2.1.3). Catalysed by aconitate hydratase A / 2-methylisocitrate dehydratase: acn (BCGMEX_1509c). Then: Isocitrate <=> cis-Aconitate + H2O (R01900, EC 4.2.1.3). Catalysed by aconitate hydratase A / 2-methylisocitrate dehydratase: acn. Alternatively: Citrate <=> Isocitrate (R01324, EC 4.2.1.3). Catalysed by aconitate hydratase A / 2-methylisocitrate dehydratase: acn.
3) Isocitrate => 2-Oxoglutarate. Isocitrate + NADP+ <=> Oxalosuccinate + NADPH + H+ (R01899, EC 1.1.1.42). Catalysed by isocitrate dehydrogenase: icd2 (BCGMEX_0068c), icd1 (BCGMEX_3407c). Then: Oxalosuccinate <=> 2-Oxoglutarate + CO2 (R00268, EC 1.1.1.42). Catalysed by isocitrate dehydrogenase: icd2, icd1. Alternatively: Isocitrate + NADP+ <=> 2-Oxoglutarate + CO2 + NADPH + H+ (R00267, EC 1.1.1.42). Catalysed by isocitrate dehydrogenase: icd2, icd1.

[Reaction sequence 3]
1) L-Glutamate => N-Acetyl-L-glutamate. Acetyl-CoA + L-Glutamate <=> CoA + N-Acetyl-L-glutamate (R00259, EC 2.3.1.1). Catalysed by amino-acid N-acetyltransferase: BCGMEX_2756; glutamate N-acetyltransferase / amino-acid N-acetyltransferase: argJ (BCGMEX_1664); N-acetylglutamate synthase: BCGMEX_0438c.
2) N-Acetyl-L-glutamate => N-Acetyl-L-glutamate 5-phosphate. ATP + N-Acetyl-L-glutamate <=> ADP + N-Acetyl-L-glutamate 5-phosphate (R02649, EC 2.7.2.8). Catalysed by acetylglutamate kinase: argB (BCGMEX_1665).
3) N-Acetyl-L-glutamate 5-phosphate => N-Acetyl-L-glutamate 5-semialdehyde. N-Acetyl-L-glutamate 5-semialdehyde + Orthophosphate + NADP+ <=> N-Acetyl-L-glutamate 5-phosphate + NADPH + H+ (R03443, EC 1.2.1.38). Catalysed by N-acetyl-gamma-glutamyl-phosphate reductase: BCGMEX_1663.
4) N-Acetyl-L-glutamate 5-semialdehyde => N-Acetylornithine. N-Acetylornithine + 2-Oxoglutarate <=> N-Acetyl-L-glutamate 5-semialdehyde + L-Glutamate (R02283, EC 2.6.1.11). Catalysed by acetylornithine/N-succinyldiaminopimelate aminotransferase: argD (BCGMEX_1666).
5) N-Acetylornithine => L-Ornithine. N-Acetylornithine + L-Glutamate <=> L-Ornithine + N-Acetyl-L-glutamate (R02282, EC 2.3.1.35). Catalysed by glutamate N-acetyltransferase / amino-acid N-acetyltransferase: argJ.

[Reaction sequence 4]
1) 3-Methyl-2-oxobutanoic acid + Acetyl-CoA => alpha-Isopropylmalate. alpha-Isopropylmalate + CoA <=> Acetyl-CoA + 3-Methyl-2-oxobutanoic acid + H2O (R01213, EC 2.3.3.13). Catalysed by 2-isopropylmalate synthase: leuA (BCGMEX_3771).
2) alpha-Isopropylmalate => (2R,3S)-3-Isopropylmalate. alpha-Isopropylmalate <=> 2-Isopropylmaleate + H2O (R03968, EC 4.2.1.33). Catalysed by 3-isopropylmalate/(R)-2-methylmalate dehydratase large subunit: leuC (BCGMEX_3005c); 3-isopropylmalate/(R)-2-methylmalate dehydratase small subunit: leuD (BCGMEX_3004c). Then: (2R,3S)-3-Isopropylmalate <=> 2-Isopropylmaleate + H2O (R04001, EC 4.2.1.33). Catalysed by 3-isopropylmalate/(R)-2-methylmalate dehydratase large subunit: leuC; 3-isopropylmalate/(R)-2-methylmalate dehydratase small subunit: leuD.
3) (2R,3S)-3-Isopropylmalate => 4-Methyl-2-oxopentanoate. (2R,3S)-3-Isopropylmalate + NAD+ <=> (2S)-2-Isopropyl-3-oxosuccinate + NADH + H+ (R04426, EC 1.1.1.85). Catalysed by 3-isopropylmalate dehydrogenase: leuB (BCGMEX_3012c). Then: 4-Methyl-2-oxopentanoate + CO2 <=> (2S)-2-Isopropyl-3-oxosuccinate (R01652). Non-enzymatic.

[Reaction sequence 5 (genes listed for only part of it)]
1) Pyruvate => (R)-2-Methylmalate. Reaction R07399. No gene is listed for this step.
2) (R)-2-Methylmalate => 2-Methylmaleate. (R)-2-Methylmalate <=> 2-Methylmaleate + H2O (R03896, EC 4.2.1.35). Catalysed by 3-isopropylmalate/(R)-2-methylmalate dehydratase large subunit: leuC; 3-isopropylmalate/(R)-2-methylmalate dehydratase small subunit: leuD.
3) 2-Methylmaleate => D-erythro-3-Methylmalate. 2-Methylmaleate + H2O <=> D-erythro-3-Methylmalate (R03898, EC 4.2.1.35). Catalysed by 3-isopropylmalate/(R)-2-methylmalate dehydratase large subunit: leuC; 3-isopropylmalate/(R)-2-methylmalate dehydratase small subunit: leuD.
4) D-erythro-3-Methylmalate => 2-Oxobutanoate. 2-Oxobutanoate + CO2 + NADH + H+ <=> D-erythro-3-Methylmalate + NAD+ (R00994, EC 1.1.1.85). Catalysed by 3-isopropylmalate dehydrogenase: leuB.

[Further reactions]
* L-Aspartate => 4-Phospho-L-aspartate. ATP + L-Aspartate <=> ADP + 4-Phospho-L-aspartate (R00480, EC 2.7.2.4). Catalysed by aspartate kinase: ask (BCGMEX_3770c).
* 4-Phospho-L-aspartate => L-Aspartate 4-semialdehyde. L-Aspartate 4-semialdehyde + Orthophosphate + NADP+ <=> 4-Phospho-L-aspartate + NADPH + H+ (R02291, EC 1.2.1.11). Catalysed by aspartate-semialdehyde dehydrogenase: asd (BCGMEX_3769c).
* 2-Oxoglutarate <=> L-Glutamate. L-Alanine + 2-Oxoglutarate <=> Pyruvate + L-Glutamate (R00258, EC 2.6.1.2). Catalysed by alanine-synthesizing transaminase: aspC (BCGMEX_0346c).
* 2-Oxoglutarate => Succinyl-CoA. 2 Reduced ferredoxin + Succinyl-CoA + CO2 + 2 H+ <=> 2 Oxidized ferredoxin + 2-Oxoglutarate + CoA (R01197, EC 1.2.7.11, 1.2.7.3). Catalysed by 2-oxoglutarate/2-oxoacid ferredoxin oxidoreductase subunit alpha: BCGMEX_2465c; 2-oxoglutarate/2-oxoacid ferredoxin oxidoreductase subunit beta: BCGMEX_2464c.
* 2-Oxoglutarate => Succinyl-CoA. 2-Oxoglutarate + CoA + NAD+ <=> Succinyl-CoA + CO2 + NADH + H+ (R08549, EC 1.2.1.105). Catalysed by dihydrolipoyl dehydrogenase: lpd (BCGMEX_0473); multifunctional 2-oxoglutarate metabolism enzyme: kgd (BCGMEX_1280c).
* 2-Oxoadipate => Glutaryl-CoA. 2-Oxoadipate + CoA + NAD+ <=> Glutaryl-CoA + CO2 + NADH + H+ (R01933, EC 1.2.1.-). Catalysed by dihydrolipoyl dehydrogenase: lpd.
* Pyruvate => Acetyl-CoA. Pyruvate + CoA + NAD+ <=> Acetyl-CoA + CO2 + NADH + H+ (R00209, EC 1.2.1.104). Catalysed by pyruvate dehydrogenase E1 component: aceE (BCGMEX_2246); dihydrolipoyl dehydrogenase: lpd; pyruvate dehydrogenase E2 component (dihydrolipoyllysine-residue acetyltransferase): dlaT (BCGMEX_2218).
* Pyruvate => Acetyl-CoA. 2 Reduced ferredoxin + Acetyl-CoA + CO2 + 2 H+ <=> 2 Oxidized ferredoxin + Pyruvate + CoA (R01196, EC 1.2.7.11). Catalysed by 2-oxoglutarate/2-oxoacid ferredoxin oxidoreductase subunit alpha: BCGMEX_2465c; 2-oxoglutarate/2-oxoacid ferredoxin oxidoreductase subunit beta: BCGMEX_2464c.
* 3-Methyl-2-oxobutanoic acid => 2-Methylpropanoyl-CoA. 3-Methyl-2-oxobutanoic acid + CoA + NAD+ <=> 2-Methylpropanoyl-CoA + CO2 + NADH + H+ (R01210, EC 1.2.1.25). Catalysed by 2-oxoisovalerate dehydrogenase E1 component subunit alpha: pdhA (BCGMEX_2509c); 2-oxoisovalerate dehydrogenase E1 component subunit beta: pdhB (BCGMEX_2508c); dihydrolipoyl dehydrogenase: lpd; 2-oxoisovalerate dehydrogenase E2 component (dihydrolipoyl transacylase): pdhC (BCGMEX_2507c).
* 2-Oxobutanoate <=> (S)-2-Aminobutanoate. (S)-2-Aminobutanoate + 2-Oxoglutarate <=> 2-Oxobutanoate + L-Glutamate (R10991, EC 2.6.1.42). Catalysed by branched-chain amino acid aminotransferase: ilvE.
* (S)-3-Methyl-2-oxopentanoic acid => (S)-2-Methylbutanoyl-CoA. (S)-3-Methyl-2-oxopentanoic acid + CoA + NAD+ <=> (S)-2-Methylbutanoyl-CoA + CO2 + NADH + H+ (R03171, EC 1.2.1.25). Catalysed by 2-oxoisovalerate dehydrogenase E1 component subunit alpha: pdhA; 2-oxoisovalerate dehydrogenase E1 component subunit beta: pdhB; dihydrolipoyl dehydrogenase: lpd; 2-oxoisovalerate dehydrogenase E2 component (dihydrolipoyl transacylase): pdhC.
* alpha-Isopropylmalate => (2R,3S)-3-Isopropylmalate. (2R,3S)-3-Isopropylmalate <=> alpha-Isopropylmalate (R10170, EC 4.2.1.33). Catalysed by 3-isopropylmalate/(R)-2-methylmalate dehydratase large subunit: leuC; 3-isopropylmalate/(R)-2-methylmalate dehydratase small subunit: leuD.
* (2R,3S)-3-Isopropylmalate => 4-Methyl-2-oxopentanoate. (2R,3S)-3-Isopropylmalate + NAD+ <=> 4-Methyl-2-oxopentanoate + CO2 + NADH + H+ (R10052, EC 1.1.1.85). Catalysed by 3-isopropylmalate dehydrogenase: leuB.
* 4-Methyl-2-oxopentanoate <=> L-Leucine. L-Leucine + 2-Oxoglutarate <=> 4-Methyl-2-oxopentanoate + L-Glutamate (R01090, EC 2.6.1.42). Catalysed by branched-chain amino acid aminotransferase: ilvE.
* 4-Methyl-2-oxopentanoate => 3-Methylbutanoyl-CoA. 4-Methyl-2-oxopentanoate + CoA + NAD+ <=> 3-Methylbutanoyl-CoA + CO2 + NADH + H+ (R01651, EC 1.2.1.25). Catalysed by 2-oxoisovalerate dehydrogenase E1 component subunit alpha: pdhA; 2-oxoisovalerate dehydrogenase E1 component subunit beta: pdhB; dihydrolipoyl dehydrogenase: lpd; 2-oxoisovalerate dehydrogenase E2 component (dihydrolipoyl transacylase): pdhC.
* 2-(2'-Methylthio)ethylmalic acid <=> 3-(2'-Methylthio)ethylmalic acid (R08620, EC 4.2.1.170). Catalysed by 3-isopropylmalate/(R)-2-methylmalate dehydratase large subunit: leuC.
* Links 2-Oxo-5-methylthiopentanoic acid and Homomethionine. 2-Oxo-5-methylthiopentanoic acid + L-Amino acid <=> Homomethionine + 2-Oxo acid (R08622, EC 2.6.1.-). Catalysed by branched-chain amino acid aminotransferase: ilvE.
* 2-(3'-Methylthio)propylmalic acid <=> 3-(3'-Methylthio)propylmalic acid (R08624, EC 4.2.1.170). Catalysed by 3-isopropylmalate/(R)-2-methylmalate dehydratase large subunit: leuC.
* Links 2-Oxo-6-methylthiohexanoic acid and Dihomomethionine. 2-Oxo-6-methylthiohexanoic acid + L-Amino acid <=> Dihomomethionine + 2-Oxo acid (R08626, EC 2.6.1.-). Catalysed by branched-chain amino acid aminotransferase: ilvE.
* 2-(4'-Methylthio)butylmalic acid <=> 3-(4'-Methylthio)butylmalic acid (R08628, EC 4.2.1.170). Catalysed by 3-isopropylmalate/(R)-2-methylmalate dehydratase large subunit: leuC.
* 2-(5'-Methylthio)pentylmalic acid <=> 3-(5'-Methylthio)pentylmalic acid (R08634, EC 4.2.1.170). Catalysed by 3-isopropylmalate/(R)-2-methylmalate dehydratase large subunit: leuC.
* 2-(6'-Methylthio)hexylmalic acid <=> 3-(6'-Methylthio)hexylmalic acid (R08641, EC 4.2.1.170). Catalysed by 3-isopropylmalate/(R)-2-methylmalate dehydratase large subunit: leuC.
* 2-(7'-Methylthio)heptylmalic acid <=> 3-(7'-Methylthio)heptylmalic acid (R08645, EC 4.2.1.170). Catalysed by 3-isopropylmalate/(R)-2-methylmalate dehydratase large subunit: leuC.

This pathway is 2-Oxocarboxylic acid metabolism - Mycobacterium tuberculosis variant bovis BCG Mexico.
KEGG pathway mbm01210
Class: Pathway map

[Modules complete in this genome]
* Valine/isoleucine biosynthesis, pyruvate => valine / 2-oxobutanoate => isoleucine (M00019)
* Ornithine biosynthesis, glutamate => ornithine (M00028)
* Citrate cycle, first carbon oxidation, oxaloacetate => 2-oxoglutarate (M00010)
* Citrate cycle, second carbon oxidation, 2-oxoglutarate => oxaloacetate (M00011)
* Leucine biosynthesis, 2-oxoisovalerate => 2-oxoisocaproate (M00432)
* Pyruvate oxidation, pyruvate => acetyl-CoA (M00307)
